Thiamine metabolism in Streptomyces collinus Tu 365
Subsystem of KBase model GCF_000444875.1, a genome-scale metabolic model of Streptomyces collinus Tu 365. It holds 6 reactions and 8 genes.
The model file names no subsystems; reactions are grouped by the subsystem or pathway that their identifiers have in BiGG, VMH, KEGG or MetaCyc, so a group may be only a fragment of its pathway.

reaction | equation | compartment | EC | gene rule | PMID
ATP:4-amino-5-hydroxymethyl-2-methylpyrimidine 5-phosphotransferase | ATP + Toxopyrimidine <=> ADP + H+ + 4-Amino-5-phosphomethyl-2-methylpyrimidine | cytosol | 2.7.1.49 | B446_RS26245 | -
ATP:4-amino-2-methyl-5-phosphomethylpyrimidine phosphotransferase | ATP + H+ + 4-Amino-5-phosphomethyl-2-methylpyrimidine <=> ADP + 4-Amino-2-methyl-5-diphosphomethylpyrimidine | cytosol | 2.7.4.7 | B446_RS26245 | -
2-methyl-4-amino-5-hydroxymethylpyrimidine-diphosphate:4-methyl-5-(2-phosphoethyl)-thiazole 2-methyl-4-aminopyridine-5-methenyltransferase | 4-Methyl-5--2-phosphoethyl-thiazole + 4-Amino-2-methyl-5-diphosphomethylpyrimidine <=> PPi + Thiamine phosphate | cytosol | 2.5.1.3 | B446_RS10995 | -
ATP:thiamin-phosphate phosphotransferase | ATP + H+ + Thiamine phosphate <=> ADP + TPP | cytosol | 2.7.4.16 | B446_RS26240 | -
glycine oxidase | Glycine => 3 H+ + Iminoglycine | cytosol | 1.4.3.19 | B446_RS31605 and B446_RS11015 | -
1-Deoxy-D-xylulose-5-phosphate pyruvate-lyase (carboxylating) | Pyruvate + H+ + Glyceraldehyde3-phosphate => CO2 + 1-deoxy-D-xylulose5-phosphate | cytosol | 2.2.1.7 | B446_RS30960 and B446_RS28330 and B446_RS29805 | -

Genes: B446_RS10995, B446_RS26245, B446_RS31605, B446_RS11015, B446_RS30960, B446_RS28330, B446_RS29805, B446_RS26240